One subsystem of E. coli iJR904 (bioasp/meneco-pp), a genome-scale metabolic model of an organism or community that the file does not name: 16 reactions.
The model file names no subsystems; reactions are grouped by the subsystem or pathway that their identifiers have in BiGG, VMH, KEGG or MetaCyc, so a group may be only a fragment of its pathway.

- Anthranilate + 5-Phospho-alpha-D-ribose 1-diphosphate => N-(5-Phospho-D-ribosyl)anthranilate + Diphosphate in the cytosol. Anthranilate phosphoribosyltransferase (EC 2.4.2.18), no gene assigned.
- N-(5-Phospho-D-ribosyl)anthranilate => 1-(2-Carboxyphenylamino)-1-deoxy-D-ribulose 5-phosphate in the cytosol. Phosphoribosylanthranilate isomerase (irreversible) (EC 5.3.1.24), no gene assigned.
- 1-(2-Carboxyphenylamino)-1-deoxy-D-ribulose 5-phosphate + H+ => CO2 + C'-(3-Indolyl)-glycerol 3-phosphate + H2O in the cytosol. Indole-3-glycerol-phosphate synthase (EC 4.1.1.48), no gene assigned.
- C'-(3-Indolyl)-glycerol 3-phosphate + ser-L => trp-L + H2O + Glyceraldehyde 3-phosphate in the cytosol. Tryptophan synthase (indoleglycerol phosphate) (EC 4.2.1.20), no gene assigned.
- H2O + trp-L <=> Pyruvate + Indole + Ammonium in the cytosol. Tryptophanase (L-tryptophan) (EC 4.1.99.1), no gene assigned.
- Indole + ser-L => trp-L + H2O in the cytosol. Tryptophan synthase (indole) (EC 4.2.1.122, 4.2.1.20), no gene assigned.
- C'-(3-Indolyl)-glycerol 3-phosphate => Indole + Glyceraldehyde 3-phosphate in the cytosol. Tryptophan synthase (indoleglycerol phosphate) (EC 4.1.2.8, 4.2.1.20), no gene assigned.
- 2-Dehydro-3-deoxy-D-arabino-heptonate 7-phosphate => Phosphate + 3-Dehydroquinate in the cytosol. 3-dehydroquinate synthase (EC 4.2.3.4), no gene assigned.
- 2-Oxoglutarate + phe-L <=> glu-L + Phenylpyruvate in the cytosol. Phenylalanine transaminase (EC 2.6.1.1, 2.6.1.5, 2.6.1.57), no gene assigned.
- 2-Oxoglutarate + tyr-L <=> glu-L + 3-(4-Hydroxyphenyl)pyruvate in the cytosol. Tyrosine transaminase (EC 2.6.1.1, 2.6.1.5, 2.6.1.57), no gene assigned.
- Phosphoenolpyruvate + Shikimate 5-phosphate <=> Phosphate + 5-O-(1-Carboxyvinyl)-3-phosphoshikimate in the cytosol. 3-phosphoshikimate 1-carboxyvinyltransferase (EC 2.5.1.19), no gene assigned.
- 5-O-(1-Carboxyvinyl)-3-phosphoshikimate => Phosphate + Chorismate in the cytosol. Chorismate synthase (EC 4.2.3.5), no gene assigned.
- Chorismate => Prephenate in the cytosol. Chorismate mutase (EC 5.4.99.5), no gene assigned.
- NAD+ + Prephenate => CO2 + NADH + 3-(4-Hydroxyphenyl)pyruvate in the cytosol. Prephenate dehydrogenase (EC 1.3.1.12), no gene assigned.
- H+ + Prephenate => CO2 + Phenylpyruvate + H2O in the cytosol. Prephenate dehydratase (EC 4.2.1.51, 4.2.1.91), no gene assigned.
- 3-Dehydroshikimate + H+ + NADPH <=> Shikimate + NADP+ in the cytosol. Shikimate dehydrogenase (EC 1.1.1.25, 1.1.1.282), no gene assigned.

Subsystem: Tyrosine, Tryptophan, and Phenylalanine Metabolism